Amino acids and related molecules in an organism or community that the file does not name
Subsystem of C_comes (behzadk/ParaGEM), a genome-scale metabolic model of an organism or community that the file does not name. It holds 6 reactions and 4 genes.
The model file names no subsystems; reactions are grouped by the subsystem or pathway that their identifiers have in BiGG, VMH, KEGG or MetaCyc, so a group may be only a fragment of its pathway.

1. Dihydroxy acid dehydratase  2 3 dihydroxy 3 methylpentanoate (DHAD3)
   (R)-2,3-Dihydroxy-3-methylpentanoate => H2O + R 2 Oxo 3 methylpentanoate  (cytosol)
   Genes: EEG89408_1

2. Isoleucine dehydrogenase (ILEDHr), EC 1.4.1.20, 1.4.1.9
   H2O + L-Isoleucine + NAD+ <=> H+ + NADH + Ammonium + R 2 Oxo 3 methylpentanoate  (cytosol)

3. Imidazoleglycerol phosphate dehydratase (IGPDH_1), EC 4.2.1.19
   D-erythro-1-(Imidazol-4-yl)glycerol 3-phosphate + H+ => H2O + 3-(Imidazol-4-yl)-2-oxopropyl phosphate  (cytosol)
   Genes: EEG88818_1

4. Phosphoribosyl AMP cyclohydrolase (PRAMPC_1), EC 3.5.4.19
   H+ + H2O + 1-(5-Phosphoribosyl)-AMP => 1-(5-Phosphoribosyl)-5-[(5-phosphoribosylamino)methylideneamino]imidazole-4-carboxamide  (cytosol)
   Genes: EEG88817_1

5. O succinylhomoserine lyase  methanethiol (SHSL3), EC 4.2.99.9
   O-Succinyl-L-homoserine + Methanethiol => H+ + L-Methionine + Succinate  (cytosol)

6. Tryptophanase  L cysteine (TRPAS1), EC 4.4.1.1, 4.4.1.28, 4.4.1.8
   L-Cysteine + H2O => H+ + Hydrogen sulfide + Ammonium + Pyruvate  (cytosol)
   Genes: EEG90006_1